glycolysisI in an organism or community that the file does not name
Subsystem of PlantCoreMetabolism v2.0.0 (cropsinsilico/tissue-specific-FBA-models), a genome-scale metabolic model of an organism or community that the file does not name. It holds 20 reactions.

- 3-Phosphoglycerate ⇌ 2-PG in the plastid. 3PGAREARR-RXN:Phosphoglycerate mutase (EC 5.4.2.1), no gene assigned.
- 2-PG ⇌ H2O + PHOSPHO-ENOL-PYRUVATE in the plastid. 2PGADEHYDRAT-RXN:Phosphopyruvate hydratase (EC 4.2.1.11), no gene assigned.
- 0.9 H+ + PHOSPHO-ENOL-PYRUVATE + 0.2 aADP + 0.8 ADP → 0.1 aATP + Pyruvate + 0.9 ATP in the plastid. PEPDEPHOS-RXN:Pyruvate kinase (EC 2.7.1.40), no gene assigned.
- 0.1 H+ + 0.1 aATP + 3-Phosphoglycerate + 0.9 ATP ⇌ 1,3-Bisphospho-D-glycerate + 0.2 aADP + 0.8 ADP in the plastid. PHOSGLYPHOS-RXN:Phosphoglycerate kinase (EC 2.7.2.3), no gene assigned.
- NAD + Glyceraldehyde3-phosphate + Pi ⇌ 1,3-Bisphospho-D-glycerate + NADH + H+ in the plastid. GAPOXNPHOSPHN-RXN:Glyceraldehyde 3-phosphate dehydrogenase (phosphorylating) (EC 1.2.1.12), no gene assigned.
- 0.1 aATP + FRUCTOSE-6P + 0.9 ATP → 0.9 H+ + FRUCTOSE-16-DIPHOSPHATE + 0.8 ADP + 0.2 aADP in the plastid. 6PFRUCTPHOS-RXN:NIL (EC 2.7.1.11), no gene assigned.
- FRUCTOSE-16-DIPHOSPHATE ⇌ DIHYDROXY-ACETONE-PHOSPHATE + Glyceraldehyde3-phosphate in the plastid. F16ALDOLASE-RXN:Fructose-bisphosphate aldolase (EC 4.1.2.13), no gene assigned.
- Glyceraldehyde3-phosphate ⇌ DIHYDROXY-ACETONE-PHOSPHATE in the plastid. TRIOSEPISOMERIZATION-RXN:Triosephosphate isomerase (EC 5.3.1.1), no gene assigned.
- H2O + FRUCTOSE-16-DIPHOSPHATE → Pi + FRUCTOSE-6P in the plastid. F16BDEPHOS-RXN:Fructose-bisphosphatase (EC 3.1.3.11), no gene assigned.
- GLC-6-P ⇌ FRUCTOSE-6P in the plastid. PGLUCISOM-RXN:Glucose-6-phosphate isomerase (EC 5.3.1.9), no gene assigned.
- 3-Phosphoglycerate ⇌ 2-PG in the cytoplasm. 3PGAREARR-RXN:Phosphoglycerate mutase (EC 5.4.2.1), no gene assigned.
- 2-PG ⇌ H2O + PHOSPHO-ENOL-PYRUVATE in the cytoplasm. 2PGADEHYDRAT-RXN:Phosphopyruvate hydratase (EC 4.2.1.11), no gene assigned.
- 0.85 H+ + 0.5 ADP + 0.5 aADP + PHOSPHO-ENOL-PYRUVATE → 0.35 aATP + Pyruvate + 0.65 ATP in the cytoplasm. PEPDEPHOS-RXN:Pyruvate kinase (EC 2.7.1.40), no gene assigned.
- 0.35 aATP + FRUCTOSE-6P + 0.65 ATP → 0.85 H+ + FRUCTOSE-16-DIPHOSPHATE + 0.5 ADP + 0.5 aADP in the cytoplasm. 6PFRUCTPHOS-RXN:NIL (EC 2.7.1.11), no gene assigned.
- FRUCTOSE-16-DIPHOSPHATE ⇌ Glyceraldehyde3-phosphate + DIHYDROXY-ACETONE-PHOSPHATE in the cytoplasm. F16ALDOLASE-RXN:Fructose-bisphosphate aldolase (EC 4.1.2.13), no gene assigned.
- Glyceraldehyde3-phosphate ⇌ DIHYDROXY-ACETONE-PHOSPHATE in the cytoplasm. TRIOSEPISOMERIZATION-RXN:Triosephosphate isomerase (EC 5.3.1.1), no gene assigned.
- Glyceraldehyde3-phosphate + 0.3 aPi + 0.7 Pi + NAD ⇌ 1.3 H+ + 1,3-Bisphospho-D-glycerate + NADH in the cytoplasm. GAPOXNPHOSPHN-RXN:Glyceraldehyde 3-phosphate dehydrogenase (phosphorylating) (EC 1.2.1.12), no gene assigned.
- 0.65 ATP + 0.35 aATP + 0.15 H+ + 3-Phosphoglycerate ⇌ 1,3-Bisphospho-D-glycerate + 0.5 ADP + 0.5 aADP in the cytoplasm. PHOSGLYPHOS-RXN:Phosphoglycerate kinase (EC 2.7.2.3), no gene assigned.
- H2O + 0.3 H+ + FRUCTOSE-16-DIPHOSPHATE → FRUCTOSE-6P + 0.7 Pi + 0.3 aPi in the cytoplasm. F16BDEPHOS-RXN:Fructose-bisphosphatase (EC 3.1.3.11), no gene assigned.
- GLC-6-P ⇌ FRUCTOSE-6P in the cytoplasm. PGLUCISOM-RXN:Glucose-6-phosphate isomerase (EC 5.3.1.9), no gene assigned.